Pentose and glucuronate interconversions in Rhodotorula toruloides NP11
Subsystem of Rhodosporidium toruloides-GEM_v1.3.0 (ranaabarghout/kinGEMs), a genome-scale metabolic model of Rhodotorula toruloides NP11. It holds 18 reactions and 17 genes.
The model file names no subsystems; reactions are grouped by the subsystem or pathway that their identifiers have in BiGG, VMH, KEGG or MetaCyc, so a group may be only a fragment of its pathway.

1. alcohol dehydrogenase (glycerol, NADP), EC 1.1.1.-, 1.1.1.21
   D-glyceraldehyde + H+ + NADPH => glycerol + NADP(+)  (cytoplasm)
   Genes: RHTO_00641 or RHTO_03963 or RHTO_06555
   Note: Included by getModelFromHomology

2. aldehyde dehydrogenase (2-methylbutanol, NADP), EC 1.1.1.-, 1.1.1.2
   2-methylbutanal + H+ + NADPH => 2-methylbutanol + NADP(+)  (cytoplasm)
   Genes: RHTO_00641 or RHTO_01922 or RHTO_01930 or RHTO_03963 or RHTO_06555 or RHTO_07249 or RHTO_07889
   Note: Included by getModelFromHomology

3. aldehyde dehydrogenase (2-phenylethanol, NADP), EC 1.1.1.2
   H+ + NADPH + phenylacetaldehyde => 2-phenylethanol + NADP(+)  (cytoplasm)
   Genes: RHTO_01922 or RHTO_01930 or RHTO_07249 or RHTO_07889
   Note: Included by getModelFromHomology

4. aldehyde dehydrogenase (isoamyl alcohol, NADP), EC 1.1.1.2
   3-methylbutanal + H+ + NADPH => isoamylol + NADP(+)  (cytoplasm)
   Genes: RHTO_01922 or RHTO_01930 or RHTO_07249 or RHTO_07889
   Note: Included by getModelFromHomology

5. aldehyde dehydrogenase (isobutyl alcohol, NADP), EC 1.1.1.2
   H+ + isobutyraldehyde + NADPH => isobutanol + NADP(+)  (cytoplasm)
   Genes: RHTO_01922 or RHTO_01930 or RHTO_07249 or RHTO_07889
   Note: Included by getModelFromHomology

6. arabinose reductase, EC 1.1.1.-, 1.1.1.21
   H+ + L-arabinose + NADPH => L-arabinitol + NADP(+)  (cytoplasm)
   Genes: RHTO_00641 or RHTO_07387
   Note: Manual curation

7. arabinitol 4-dehydrogenase, EC 1.1.1.12
   L-arabinitol + NAD => L-xylulose + H+ + NADH  (cytoplasm)
   Genes: RHTO_01629
   Note: Manual curation

8. L-xylulose reductase, EC 1.1.1.10
   L-xylulose + H+ + NADPH => NADP(+) + xylitol  (cytoplasm)
   Genes: RHTO_00373
   Note: Manual curation

9. xylitol dehydrogenase (D-xyulose-forming), EC 1.1.1.9
   NAD + xylitol => D-xylulose + H+ + NADH  (cytoplasm)
   Genes: RHTO_01970
   Note: Included by getModelFromHomology

10. xylulokinase, EC 2.7.1.17
   ATP + D-xylulose => ADP + D-xylulose 5-phosphate + H+  (cytoplasm)
   Genes: RHTO_04556
   Note: Manual curation

11. D-sorbitol dehydrogenase (D-fructose producing), EC 1.1.1.14
   D-glucitol + NAD => D-fructose + H+ + NADH  (cytoplasm)
   Genes: RHTO_01629 or RHTO_01970
   Note: Included by getModelFromHomology

12. endopolygalacturonase, EC 3.2.1.15
   H2O + pectin => D-galacturonate  (extracellular)
   Genes: RHTO_03419
   Note: Included by getModelFromHomology

13. L-lactaldehyde:NADP+ 1-oxidoreductase, EC 1.1.1.-, 1.1.1.21, 1.1.1.265, 1.1.1.283
   H+ + methylglyoxal + NADPH => (S)-lactaldehyde + NADP(+)  (cytoplasm)
   Genes: RHTO_00641 or RHTO_03406 or RHTO_03963
   Note: Included by getModelFromHomology

14. L-sorbitol dehydrogenase (L-sorbose-producing), EC 1.1.1.14
   L-glucitol + NAD => H+ + L-sorbose + NADH  (cytoplasm)
   Genes: RHTO_01970
   Note: Included by getModelFromHomology

15. ribulose 5-phosphate 3-epimerase, EC 5.1.3.1
   D-ribulose 5-phosphate => D-xylulose 5-phosphate  (cytoplasm)
   Genes: RHTO_05984
   Note: Included by getModelFromHomology

16. UTP-glucose-1-phosphate uridylyltransferase, EC 2.7.7.9
   D-glucose 1-phosphate + H+ + UTP => diphosphate + UDP-D-glucose  (cytoplasm)
   Genes: RHTO_06551
   Note: Included by getModelFromHomology

17. UDP-glucose:NAD+ 6-oxidoreductase, EC 1.1.1.22
   H2O + 2 NAD + UDP-D-glucose => UDP-D-glucuronate + 3 H+ + 2 NADH  (cytoplasm)
   Genes: RHTO_00749
   Note: Included by getModelFromHomology

18. xylose reductase, EC 1.1.1.-, 1.1.1.21
   D-xylose + H+ + NADPH => NADP(+) + xylitol  (cytoplasm)
   Genes: RHTO_03963
   Note: Included by getModelFromHomology

Genes: RHTO_00641, RHTO_03963, RHTO_06555, RHTO_01922, RHTO_01930, RHTO_07249, RHTO_07889, RHTO_07387, RHTO_01629, RHTO_01970, RHTO_03419, RHTO_03406, RHTO_05984, RHTO_06551, RHTO_04556, RHTO_00373, RHTO_00749